Acylglycerides metabolism in Homo sapiens
Subsystem of blankName (saracardoso/Metabolic_Models), a genome-scale metabolic model of Homo sapiens. It holds 21 reactions and 39 genes.

- chylomicron => chylomicron remnant + 77243 TAG-chylomicron pool in the extracellular. MAR00001 (EC 3.1.1.34, 3.1.1.23), encoded by MGLL or ABHD12 or SDC1 or HSPG2 or ABHD6 or LPL or GPIHBP1. PMID 3942763, 1279089, 5057882, 8728311, 16200213. Closed in the default model.
- H2O + TAG-chylomicron pool => 1,2-diacylglycerol-chylomicron pool + fatty acid-chylomicron pool in the extracellular. MAR00002 (EC 3.1.1.34), encoded by LPL. Closed in the default model.
- 1,2-diacylglycerol-chylomicron pool + H2O => 1-acylglycerol-chylomicron pool + fatty acid-chylomicron pool in the extracellular. MAR00003 (EC 3.1.1.3), encoded by PNPLA4 or LIPE or PNPLA3 or LIPG or AADAC or DAGLA or DAGLB or LIPC or CEL or PNLIP or PNPLA2 or LIPF or PNLIPRP1 or PNLIPRP3 or PNLIPRP2. PMID 11040182, 1379598, 11812220, 15224187. Closed in the default model.
- 1-acylglycerol-chylomicron pool + H2O => glycerol + fatty acid-chylomicron pool in the cytosol. MAR00005 (EC 3.1.1.23), encoded by MGLL or ABHD12 or ABHD6. PMID 2318975, 15272052, 8526865, 889853, 9341166. Closed in the default model.
- FAD + sn-glycerol-3-phosphate => DHAP + FADH2 in the mitochondria. MAR00449 (EC 1.1.5.3), encoded by GPD2. PMID 7821823, 8687421, 8163052.
- 1,2-diacylglycerol-LD-PI pool + H2O => 1-acylglycerol-LD-PI pool + H+ + fatty acid pool in the cytosol. MAR00668 (EC 3.1.1.3), encoded by PNPLA4 or LIPE or PNPLA3 or LIPG or AADAC or DAGLA or DAGLB or LIPC or CEL or PNLIP or PNPLA2 or LIPF or PNLIPRP1 or PNLIPRP3 or PNLIPRP2. PMID 11812220, 15224187. Closed in the default model.
- 1-acylglycerol-LD-PI pool + H2O => glycerol + H+ + fatty acid pool in the cytosol. MAR00683 (EC 3.1.1.23), encoded by MGLL or ABHD12 or ABHD6. PMID 15272052, 8526865, 889853, 9341166. Closed in the default model.
- 1,2-diacylglycerol-LD-PC pool + H2O => 1-acylglycerol-LD-PC pool + H+ + fatty acid pool in the cytosol. MAR00669 (EC 3.1.1.3), encoded by PNPLA4 or LIPE or PNPLA3 or LIPG or AADAC or DAGLA or DAGLB or LIPC or CEL or PNLIP or PNPLA2 or LIPF or PNLIPRP1 or PNLIPRP3 or PNLIPRP2. PMID 11812220, 15224187. Closed in the default model.
- 1-acylglycerol-LD-PC pool + H2O => glycerol + H+ + fatty acid pool in the cytosol. MAR00680 (EC 3.1.1.23), encoded by MGLL or ABHD12 or ABHD6. PMID 15272052, 8526865, 889853, 9341166. Closed in the default model.
- 1,2-diacylglycerol-LD-PE pool + H2O => 1-acylglycerol-LD-PE pool + H+ + fatty acid pool in the cytosol. MAR00670 (EC 3.1.1.3), encoded by PNPLA4 or LIPE or PNPLA3 or LIPG or AADAC or DAGLA or DAGLB or LIPC or CEL or PNLIP or PNPLA2 or LIPF or PNLIPRP1 or PNLIPRP3 or PNLIPRP2. PMID 11812220, 15224187.
- 1-acylglycerol-LD-PE pool + H2O => glycerol + H+ + fatty acid pool in the cytosol. MAR00681 (EC 3.1.1.23), encoded by MGLL or ABHD12 or ABHD6. PMID 15272052, 8526865, 889853, 9341166.
- 1,2-diacylglycerol-LD-PS pool + H2O => 1-acylglycerol-LD-PS pool + H+ + fatty acid pool in the cytosol. MAR00671 (EC 3.1.1.3), encoded by PNPLA4 or LIPE or PNPLA3 or LIPG or AADAC or DAGLA or DAGLB or LIPC or CEL or PNLIP or PNPLA2 or LIPF or PNLIPRP1 or PNLIPRP3 or PNLIPRP2. PMID 11812220, 15224187. Closed in the default model.
- 1-acylglycerol-LD-PS pool + H2O => glycerol + H+ + fatty acid pool in the cytosol. MAR00682 (EC 3.1.1.23), encoded by MGLL or ABHD12 or ABHD6. PMID 15272052, 8526865, 889853, 9341166. Closed in the default model.
- 1,2-diacylglycerol-LD-SM pool + H2O => 1-acylglycerol-LD-SM pool + H+ + fatty acid pool in the cytosol. MAR00672 (EC 3.1.1.3), encoded by PNPLA4 or LIPE or PNPLA3 or LIPG or AADAC or DAGLA or DAGLB or LIPC or CEL or PNLIP or PNPLA2 or LIPF or PNLIPRP1 or PNLIPRP3 or PNLIPRP2. PMID 11812220, 15224187. Closed in the default model.
- 1-acylglycerol-LD-SM pool + H2O => glycerol + H+ + fatty acid pool in the cytosol. MAR00684 (EC 3.1.1.23), encoded by MGLL or ABHD12 or ABHD6. PMID 15272052, 8526865, 889853, 9341166. Closed in the default model.
- DHAP + acyl-CoA pool => acylglycerone-phosphate + CoA in the cytosol. MAR07588 (EC 2.3.1.42), encoded by GNPAT. Closed in the default model.
- 1,2-diacylglycerol-LD-TAG pool + ATP => ADP + H+ + phosphatidate-LD-TAG pool in the cytosol. MAR00604 (EC 2.7.1.107), encoded by DGKG or DGKA or DGKD or DGKH or DGKB or DGKQ or DGKZ or DGKE or DGKI or DGKK. Closed in the default model.
- 1,2-diacylglycerol-LD-TAG pool + acyl-CoA pool => CoA + TAG-LD pool in the cytosol. MAR00605 (EC 2.3.1.20, 2.3.1.22), encoded by DGAT2 or MOGAT3 or MOGAT1 or MOGAT2 or DGAT1. PMID 9789033. Closed in the default model.
- H2O + TAG-LD pool => 1,2-diacylglycerol-LD-TAG pool + H+ + fatty acid pool in the cytosol. MAR00665 (EC 3.1.1.3), encoded by PNPLA4 or LIPE or PNPLA3 or LIPG or AADAC or DAGLA or DAGLB or LIPC or CEL or PNLIP or PNPLA2 or LIPF or PNLIPRP1 or PNLIPRP3 or PNLIPRP2. PMID 11812220, 15224187. Closed in the default model.
- 1,2-diacylglycerol-LD-TAG pool + H2O => 1-acylglycerol-LD-TG1 pool + H+ + fatty acid pool in the cytosol. MAR00667 (EC 3.1.1.3), encoded by PNPLA4 or LIPE or PNPLA3 or LIPG or AADAC or DAGLA or DAGLB or LIPC or CEL or PNLIP or PNPLA2 or LIPF or PNLIPRP1 or PNLIPRP3 or PNLIPRP2. PMID 11812220, 15224187. Closed in the default model.
- 1-acylglycerol-LD-TG1 pool + H2O => glycerol + H+ + fatty acid pool in the cytosol. MAR00679 (EC 3.1.1.23), encoded by MGLL or ABHD12 or ABHD6. PMID 15272052, 8526865, 889853, 9341166. Closed in the default model.

Genes: MGLL, ABHD12, SDC1, HSPG2, ABHD6, LPL, GPIHBP1, PNPLA4, LIPE, PNPLA3, LIPG, AADAC, DAGLA, DAGLB, LIPC, CEL, PNLIP, PNPLA2, LIPF, PNLIPRP1, PNLIPRP3, PNLIPRP2, GPD2, DGKG, DGKA, DGKD, DGKH, DGKB, DGKQ, DGKZ, DGKE, DGKI, DGKK, DGAT2, MOGAT3, MOGAT1, MOGAT2, DGAT1, GNPAT